# Folate biosynthesis - Brevibacillus sp. NSP2.1
KEGG pathway brep00790
Organism: Brevibacillus sp. NSP2.1 (Prokaryotes > Bacteria > Bacilli > Brevibacillus)
Derived from the reference map by orthology, which does not show that the pathway is active here.
Only part of this genome's gene assignments is listed here.
Class: Metabolism > Metabolism of cofactors and vitamins

[PreQ1 biosynthesis, GTP => 7-Aminomethyl-7-deazaguanine (module M00988, complete in this genome)]
(1) GTP => Formamidopyrimidine nucleoside triphosphate. GTP + H2O <=> Formamidopyrimidine nucleoside triphosphate (R00428, EC 3.5.4.16). Catalysed by GTP cyclohydrolase IA: folE (M655_015395).
(2) Formamidopyrimidine nucleoside triphosphate => 2,5-Diaminopyrimidine nucleoside triphosphate. Formamidopyrimidine nucleoside triphosphate + H2O <=> 2,5-Diaminopyrimidine nucleoside triphosphate + Formate (R05046, EC 3.5.4.16). Catalysed by GTP cyclohydrolase IA: folE.
(3) 2,5-Diaminopyrimidine nucleoside triphosphate <=> 2,5-Diamino-6-(5'-triphosphoryl-3',4'-trihydroxy-2'-oxopentyl)-amino-4-oxopyrimidine (R05048, EC 3.5.4.16). Catalysed by GTP cyclohydrolase IA: folE.
(4) 2,5-Diamino-6-(5'-triphosphoryl-3',4'-trihydroxy-2'-oxopentyl)-amino-4-oxopyrimidine => 7,8-Dihydroneopterin 3'-triphosphate. 7,8-Dihydroneopterin 3'-triphosphate + H2O <=> 2,5-Diamino-6-(5'-triphosphoryl-3',4'-trihydroxy-2'-oxopentyl)-amino-4-oxopyrimidine (R04639, EC 3.5.4.16). Catalysed by GTP cyclohydrolase IA: folE.
(5) 7,8-Dihydroneopterin 3'-triphosphate => 6-Carboxy-5,6,7,8-tetrahydropterin. 7,8-Dihydroneopterin 3'-triphosphate + H2O <=> 6-Carboxy-5,6,7,8-tetrahydropterin + Acetaldehyde + Triphosphate (R09959, EC 4.1.2.50). Catalysed by 6-pyruvoyltetrahydropterin/6-carboxytetrahydropterin synthase: queD (M655_006645).
(6) 6-Carboxy-5,6,7,8-tetrahydropterin => 7-Carboxy-7-carbaguanine. 6-Carboxy-5,6,7,8-tetrahydropterin <=> 7-Carboxy-7-carbaguanine + Ammonia (R10002, EC 4.3.99.3). Catalysed by 7-carboxy-7-deazaguanine synthase: queE (M655_006640).
(7) 7-Carboxy-7-carbaguanine => 7-Cyano-7-carbaguanine. 2 ATP + Ammonia + 7-Carboxy-7-carbaguanine <=> 2 AMP + 2 Diphosphate + 7-Cyano-7-carbaguanine (R09978, EC 6.3.4.20). Catalysed by 7-cyano-7-deazaguanine synthase: queC (M655_006650).
(8) 7-Cyano-7-carbaguanine => 7-Aminomethyl-7-carbaguanine. 7-Aminomethyl-7-carbaguanine + 2 NADP+ <=> 7-Cyano-7-carbaguanine + 2 NADPH + 2 H+ (R07605, EC 1.7.1.13). Catalysed by 7-cyano-7-deazaguanine reductase: queF (M655_006635).

[Further reactions]
* 7,8-Dihydroneopterin => 6-(Hydroxymethyl)-7,8-dihydropterin. 7,8-Dihydroneopterin <=> Glycolaldehyde + 6-(Hydroxymethyl)-7,8-dihydropterin (R03504, EC 4.1.2.25). Catalysed by 7,8-dihydroneopterin aldolase/epimerase/oxygenase: folB (M655_027140).
* 6-(Hydroxymethyl)-7,8-dihydropterin => 6-Hydroxymethyl-7,8-dihydropterin diphosphate. ATP + 6-(Hydroxymethyl)-7,8-dihydropterin <=> AMP + 6-Hydroxymethyl-7,8-dihydropterin diphosphate (R03503, EC 2.7.6.3). Catalysed by 2-amino-4-hydroxy-6-hydroxymethyldihydropteridine diphosphokinase: folK (M655_027135).
* 6-(Hydroxymethyl)-7,8-dihydropterin => Dihydropteroate. 6-(Hydroxymethyl)-7,8-dihydropterin + 4-Aminobenzoate <=> Dihydropteroate + H2O (R03066, EC 2.5.1.15). Catalysed by dihydropteroate synthase: folP (M655_027145).
* 6-Hydroxymethyl-7,8-dihydropterin diphosphate => Dihydropteroate. 6-Hydroxymethyl-7,8-dihydropterin diphosphate + 4-Aminobenzoate <=> Diphosphate + Dihydropteroate (R03067, EC 2.5.1.15). Catalysed by dihydropteroate synthase: folP.
* 7,8-Dihydroneopterin 3'-triphosphate => 6-Pyruvoyltetrahydropterin. 7,8-Dihydroneopterin 3'-triphosphate <=> 6-Pyruvoyltetrahydropterin + Triphosphate (R04286, EC 4.2.3.12). Catalysed by 6-pyruvoyltetrahydropterin/6-carboxytetrahydropterin synthase: queD.
* GTP => (8S)-3',8-Cyclo-7,8-dihydroguanosine 5'-triphosphate. GTP + S-Adenosyl-L-methionine + Reduced acceptor <=> (8S)-3',8-Cyclo-7,8-dihydroguanosine 5'-triphosphate + 5'-Deoxyadenosine + L-Methionine + Acceptor (R09394, EC 4.1.99.22). Catalysed by GTP 3',8-cyclase: moaA (M655_016715), moaA (M655_019505).
* (8S)-3',8-Cyclo-7,8-dihydroguanosine 5'-triphosphate => Precursor Z. (8S)-3',8-Cyclo-7,8-dihydroguanosine 5'-triphosphate + H2O <=> Precursor Z + Diphosphate (R11372, EC 4.6.1.17). Catalysed by cyclic pyranopterin monophosphate synthase: moaC (M655_008025).
* 7,8-Dihydroneopterin => 7,8-Dihydroxanthopterin. 7,8-Dihydroneopterin + Oxygen <=> 7,8-Dihydroxanthopterin + Formate + Glycolaldehyde (R11037, EC 1.13.11.81). Catalysed by 7,8-dihydroneopterin aldolase/epimerase/oxygenase: folB.
* 7,8-Dihydroneopterin <=> 7,8-Dihydromonapterin (R11073, EC 5.1.99.8). Catalysed by 7,8-dihydroneopterin aldolase/epimerase/oxygenase: folB.
* 4-Amino-4-deoxychorismate => 4-Aminobenzoate. 4-Amino-4-deoxychorismate <=> 4-Aminobenzoate + Pyruvate (R05553, EC 4.1.3.38). Catalysed by 4-amino-4-deoxychorismate lyase: pabC (M655_027150).
* Chorismate => 4-Amino-4-deoxychorismate. Chorismate + 2 L-Glutamine + H2O <=> 4-Amino-4-deoxychorismate + 2 L-Glutamate + Ammonia (R12939, EC 2.6.1.123). Catalysed by 4-amino-4-deoxychorismate synthase (2-amino-4-deoxychorismate-forming) component II: pabA (M655_027205); 4-amino-4-deoxychorismate synthase (2-amino-4-deoxychorismate-forming) component I: trpE (M655_027210).

[Modules complete in this genome]
* PreQ1 biosynthesis, GTP => 7-Aminomethyl-7-deazaguanine (M00988)
